# Biosynthesis of secondary metabolites - Clostridium diolis (part 1 of 2)
KEGG pathway cdy01110
Organism: Clostridium diolis (Prokaryotes > Bacteria > Clostridia > Clostridium)
The steps and any description are KEGG's general ones. This genome's genes are matched to them by orthology.
Class: Pathway map

[Valine/isoleucine biosynthesis, pyruvate => valine / 2-oxobutanoate => isoleucine (module M00019, complete in this genome)]
(1) Pyruvate <=> (S)-2-Acetolactate. (S)-2-Acetolactate + CO2 <=> 2 Pyruvate (R00226, EC 2.2.1.6). Catalysed by acetolactate synthase I/II/III large subunit: ilvB (F3K33_01250), F3K33_13225, ilvB (F3K33_13385), F3K33_13790, F3K33_14535; acetolactate synthase I/III small subunit: ilvN (F3K33_01225), ilvN (F3K33_13390).
(2) (S)-2-Acetolactate <=> 3-Hydroxy-3-methyl-2-oxobutanoic acid (R05071, EC 1.1.1.86). Catalysed by ketol-acid reductoisomerase: ilvC (F3K33_01255).
(3) 3-Hydroxy-3-methyl-2-oxobutanoic acid <=> (R)-2,3-Dihydroxy-3-methylbutanoate. (R)-2,3-Dihydroxy-3-methylbutanoate + NADP+ <=> 3-Hydroxy-3-methyl-2-oxobutanoic acid + NADPH + H+ (R04440, EC 1.1.1.86). Catalysed by ketol-acid reductoisomerase: ilvC.
* Alternative to steps 2-3: (S)-2-Acetolactate => (R)-2,3-Dihydroxy-3-methylbutanoate. (R)-2,3-Dihydroxy-3-methylbutanoate + NADP+ <=> (S)-2-Acetolactate + NADPH + H+ (R04439, EC 1.1.1.86). Catalysed by ketol-acid reductoisomerase: ilvC.
(4) (R)-2,3-Dihydroxy-3-methylbutanoate <=> 3-Methyl-2-oxobutanoic acid. (R)-2,3-Dihydroxy-3-methylbutanoate <=> 3-Methyl-2-oxobutanoic acid + H2O (R04441, EC 4.2.1.9). Catalysed by dihydroxy-acid dehydratase: ilvD (F3K33_07840), F3K33_20950, F3K33_21110.
(5) 3-Methyl-2-oxobutanoic acid <=> L-Valine. L-Valine + 2-Oxoglutarate <=> 3-Methyl-2-oxobutanoic acid + L-Glutamate (R01214, EC 2.6.1.42). Catalysed by branched-chain amino acid aminotransferase: F3K33_05470, F3K33_22065.
(6) New starting compound: 2-Oxobutanoate <=> (S)-2-Aceto-2-hydroxybutanoate. Pyruvate + 2-Oxobutanoate <=> (S)-2-Aceto-2-hydroxybutanoate + CO2 (R08648, EC 2.2.1.6). Catalysed by acetolactate synthase I/II/III large subunit: ilvB, F3K33_13225, F3K33_13790, F3K33_14535; acetolactate synthase I/III small subunit: ilvN.
(7) (S)-2-Aceto-2-hydroxybutanoate <=> (R)-3-Hydroxy-3-methyl-2-oxopentanoate (R05069, EC 1.1.1.86). Catalysed by ketol-acid reductoisomerase: ilvC.
(8) (R)-3-Hydroxy-3-methyl-2-oxopentanoate <=> (R)-2,3-Dihydroxy-3-methylpentanoate. (R)-2,3-Dihydroxy-3-methylpentanoate + NADP+ <=> (R)-3-Hydroxy-3-methyl-2-oxopentanoate + NADPH + H+ (R05068, EC 1.1.1.86). Catalysed by ketol-acid reductoisomerase: ilvC.
(9) (R)-2,3-Dihydroxy-3-methylpentanoate <=> (S)-3-Methyl-2-oxopentanoic acid. (R)-2,3-Dihydroxy-3-methylpentanoate <=> (S)-3-Methyl-2-oxopentanoic acid + H2O (R05070, EC 4.2.1.9). Catalysed by dihydroxy-acid dehydratase: ilvD, F3K33_20950, F3K33_21110.
(10) (S)-3-Methyl-2-oxopentanoic acid <=> L-Isoleucine. L-Isoleucine + 2-Oxoglutarate <=> (S)-3-Methyl-2-oxopentanoic acid + L-Glutamate (R02199, EC 2.6.1.42). Catalysed by branched-chain amino acid aminotransferase: F3K33_05470, F3K33_22065.

[Histidine biosynthesis, PRPP => histidine (module M00026, complete in this genome)]
(1) 5-Phospho-alpha-D-ribose 1-diphosphate <=> 1-(5-Phospho-D-ribosyl)-ATP. 1-(5-Phospho-D-ribosyl)-ATP + Diphosphate <=> ATP + 5-Phospho-alpha-D-ribose 1-diphosphate (R01071, EC 2.4.2.17). Catalysed by ATP phosphoribosyltransferase: F3K33_07025; ATP phosphoribosyltransferase regulatory subunit: hisZ (F3K33_07020).
(2) 1-(5-Phospho-D-ribosyl)-ATP <=> Phosphoribosyl-AMP. 1-(5-Phospho-D-ribosyl)-ATP + H2O <=> Phosphoribosyl-AMP + Diphosphate (R04035, EC 3.6.1.31). Catalysed by phosphoribosyl-ATP pyrophosphohydrolase: hisE (F3K33_07065).
(3) Phosphoribosyl-AMP <=> 5-(5-Phospho-D-ribosylaminoformimino)-1-(5-phosphoribosyl)-imidazole-4-carboxamide. Phosphoribosyl-AMP + H2O <=> 5-(5-Phospho-D-ribosylaminoformimino)-1-(5-phosphoribosyl)-imidazole-4-carboxamide (R04037, EC 3.5.4.19). Catalysed by phosphoribosyl-AMP cyclohydrolase: hisI (F3K33_07060).
(4) 5-(5-Phospho-D-ribosylaminoformimino)-1-(5-phosphoribosyl)-imidazole-4-carboxamide <=> N-(5'-Phospho-D-1'-ribulosylformimino)-5-amino-1-(5''-phospho-D-ribosyl)-4-imidazolecarboxamide (R04640, EC 5.3.1.16). Catalysed by phosphoribosylformimino-5-aminoimidazole carboxamide ribotide isomerase: hisA (F3K33_07050).
(5) N-(5'-Phospho-D-1'-ribulosylformimino)-5-amino-1-(5''-phospho-D-ribosyl)-4-imidazolecarboxamide <=> D-erythro-1-(Imidazol-4-yl)glycerol 3-phosphate. N-(5'-Phospho-D-1'-ribulosylformimino)-5-amino-1-(5''-phospho-D-ribosyl)-4-imidazolecarboxamide + L-Glutamine <=> D-erythro-1-(Imidazol-4-yl)glycerol 3-phosphate + 1-(5'-Phosphoribosyl)-5-amino-4-imidazolecarboxamide + L-Glutamate (R04558, EC 4.3.2.10). Catalysed by imidazole glycerol-phosphate synthase subunit HisF: hisF (F3K33_07055), hisF (F3K33_21910); imidazole glycerol-phosphate synthase subunit HisH: hisH (F3K33_07045), hisH (F3K33_21915).
(6) D-erythro-1-(Imidazol-4-yl)glycerol 3-phosphate <=> 3-(Imidazol-4-yl)-2-oxopropyl phosphate. D-erythro-1-(Imidazol-4-yl)glycerol 3-phosphate <=> 3-(Imidazol-4-yl)-2-oxopropyl phosphate + H2O (R03457, EC 4.2.1.19). Catalysed by imidazoleglycerol-phosphate dehydratase: hisB (F3K33_07040).
(7) 3-(Imidazol-4-yl)-2-oxopropyl phosphate <=> L-Histidinol phosphate. L-Histidinol phosphate + 2-Oxoglutarate <=> 3-(Imidazol-4-yl)-2-oxopropyl phosphate + L-Glutamate (R03243, EC 2.6.1.9). Catalysed by histidinol-phosphate aminotransferase: F3K33_07035, F3K33_08980.
(8) L-Histidinol phosphate <=> L-Histidinol. L-Histidinol phosphate + H2O <=> L-Histidinol + Orthophosphate (R03013, EC 3.1.3.15). Catalysed by histidinol-phosphatase (PHP family): F3K33_05130, hisJ (F3K33_10510).
(9) L-Histidinol <=> L-Histidinal. L-Histidinol + NAD+ <=> L-Histidinal + NADH + H+ (R03012, EC 1.1.1.23). Catalysed by histidinol dehydrogenase: hisD (F3K33_07030).
(10) L-Histidinal <=> L-Histidine. L-Histidinal + H2O + NAD+ <=> L-Histidine + NADH + H+ (R01163, EC 1.1.1.23). Catalysed by histidinol dehydrogenase: hisD.

[Riboflavin biosynthesis, plants and bacteria, GTP => riboflavin/FMN/FAD (module M00125, complete in this genome)]
(1) GTP <=> 2,5-Diamino-6-(5-phospho-D-ribosylamino)pyrimidin-4(3H)-one. GTP + 4 H2O <=> Formate + 2,5-Diamino-6-(5-phospho-D-ribosylamino)pyrimidin-4(3H)-one + 2 Orthophosphate (R00425, EC 3.5.4.25). Catalysed by 3,4-dihydroxy 2-butanone 4-phosphate synthase / GTP cyclohydrolase II: F3K33_06580.
(2) 2,5-Diamino-6-(5-phospho-D-ribosylamino)pyrimidin-4(3H)-one <=> 5-Amino-6-(5'-phosphoribosylamino)uracil. 2,5-Diamino-6-(5-phospho-D-ribosylamino)pyrimidin-4(3H)-one + H2O <=> 5-Amino-6-(5'-phosphoribosylamino)uracil + Ammonia (R03459, EC 3.5.4.26). Catalysed by diaminohydroxyphosphoribosylaminopyrimidine deaminase / 5-amino-6-(5-phosphoribosylamino)uracil reductase: ribD (F3K33_06570).
(3) 5-Amino-6-(5'-phosphoribosylamino)uracil <=> 5-Amino-6-(5'-phospho-D-ribitylamino)uracil. 5-Amino-6-(5'-phospho-D-ribitylamino)uracil + NADP+ <=> 5-Amino-6-(5'-phosphoribosylamino)uracil + NADPH + H+ (R03458, EC 1.1.1.193). Catalysed by diaminohydroxyphosphoribosylaminopyrimidine deaminase / 5-amino-6-(5-phosphoribosylamino)uracil reductase: ribD.
(4) 5-Amino-6-(5'-phospho-D-ribitylamino)uracil <=> 5-Amino-6-(1-D-ribitylamino)uracil. 5-Amino-6-(5'-phospho-D-ribitylamino)uracil + H2O <=> 5-Amino-6-(1-D-ribitylamino)uracil + Orthophosphate (R07280, EC 3.1.3.104). Catalysed by 5-amino-6-(5-phospho-D-ribitylamino)uracil phosphatase: F3K33_12595.
(5) New starting compound: D-Ribulose 5-phosphate <=> L-3,4-Dihydroxybutan-2-one 4-phosphate. D-Ribulose 5-phosphate <=> L-3,4-Dihydroxybutan-2-one 4-phosphate + Formate (R07281, EC 4.1.99.12). Catalysed by 3,4-dihydroxy 2-butanone 4-phosphate synthase / GTP cyclohydrolase II: F3K33_06580.
(6) 5-Amino-6-(1-D-ribitylamino)uracil + L-3,4-Dihydroxybutan-2-one 4-phosphate <=> 6,7-Dimethyl-8-(D-ribityl)lumazine. 5-Amino-6-(1-D-ribitylamino)uracil + L-3,4-Dihydroxybutan-2-one 4-phosphate <=> 6,7-Dimethyl-8-(D-ribityl)lumazine + 2 H2O + Orthophosphate (R04457, EC 2.5.1.78). Catalysed by 6,7-dimethyl-8-ribityllumazine synthase: F3K33_06585.
(7) 6,7-Dimethyl-8-(D-ribityl)lumazine <=> Riboflavin. 2 6,7-Dimethyl-8-(D-ribityl)lumazine <=> Riboflavin + 5-Amino-6-(1-D-ribitylamino)uracil (R00066, EC 2.5.1.9). Catalysed by riboflavin synthase: F3K33_06575.
(8) Riboflavin <=> FMN. ATP + Riboflavin <=> ADP + FMN (R00549, EC 2.7.1.26). Catalysed by riboflavin kinase / FMN adenylyltransferase: F3K33_06480.
(9) FMN <=> FAD. ATP + FMN <=> Diphosphate + FAD (R00161, EC 2.7.7.2). Catalysed by riboflavin kinase / FMN adenylyltransferase: F3K33_06480.

[C5 isoprenoid biosynthesis, non-mevalonate pathway (module M00096, complete in this genome)]
(1) D-Glyceraldehyde 3-phosphate + Pyruvate <=> 1-Deoxy-D-xylulose 5-phosphate. Pyruvate + D-Glyceraldehyde 3-phosphate <=> 1-Deoxy-D-xylulose 5-phosphate + CO2 (R05636, EC 2.2.1.7). Catalysed by 1-deoxy-D-xylulose-5-phosphate synthase: dxs (F3K33_08440).
(2) 1-Deoxy-D-xylulose 5-phosphate <=> 2-C-Methyl-D-erythritol 4-phosphate. 2-C-Methyl-D-erythritol 4-phosphate + NADP+ <=> 1-Deoxy-D-xylulose 5-phosphate + NADPH + H+ (R05688, EC 1.1.1.267). Catalysed by 1-deoxy-D-xylulose-5-phosphate reductoisomerase: F3K33_06425.
(3) 2-C-Methyl-D-erythritol 4-phosphate <=> 4-(Cytidine 5'-diphospho)-2-C-methyl-D-erythritol. 2-C-Methyl-D-erythritol 4-phosphate + CTP <=> 4-(Cytidine 5'-diphospho)-2-C-methyl-D-erythritol + Diphosphate (R05633, EC 2.7.7.60). Catalysed by 2-C-methyl-D-erythritol 4-phosphate cytidylyltransferase: ispD (F3K33_00805).
(4) 4-(Cytidine 5'-diphospho)-2-C-methyl-D-erythritol <=> 2-Phospho-4-(cytidine 5'-diphospho)-2-C-methyl-D-erythritol. 4-(Cytidine 5'-diphospho)-2-C-methyl-D-erythritol + ATP <=> 2-Phospho-4-(cytidine 5'-diphospho)-2-C-methyl-D-erythritol + ADP (R05634, EC 2.7.1.148). Catalysed by 4-diphosphocytidyl-2-C-methyl-D-erythritol kinase: F3K33_02270.
(5) 2-Phospho-4-(cytidine 5'-diphospho)-2-C-methyl-D-erythritol <=> 2-C-Methyl-D-erythritol 2,4-cyclodiphosphate. 2-Phospho-4-(cytidine 5'-diphospho)-2-C-methyl-D-erythritol <=> 2-C-Methyl-D-erythritol 2,4-cyclodiphosphate + CMP (R05637, EC 4.6.1.12). Catalysed by 2-C-methyl-D-erythritol 2,4-cyclodiphosphate synthase: F3K33_01500.
(6) 2-C-Methyl-D-erythritol 2,4-cyclodiphosphate <=> 1-Hydroxy-2-methyl-2-butenyl 4-diphosphate. 2-C-Methyl-D-erythritol 2,4-cyclodiphosphate + 2 Reduced ferredoxin <=> 1-Hydroxy-2-methyl-2-butenyl 4-diphosphate + H2O + 2 Oxidized ferredoxin (R08689, EC 1.17.7.1). Catalysed by (E)-4-hydroxy-3-methylbut-2-enyl-diphosphate synthase: ispG (F3K33_06435). Alternatively: 1-Hydroxy-2-methyl-2-butenyl 4-diphosphate + H2O + Oxidized flavodoxin <=> 2-C-Methyl-D-erythritol 2,4-cyclodiphosphate + Reduced flavodoxin (R10859, EC 1.17.7.3). Catalysed by (E)-4-hydroxy-3-methylbut-2-enyl-diphosphate synthase: ispG.
(7) 1-Hydroxy-2-methyl-2-butenyl 4-diphosphate <=> Isopentenyl diphosphate. Reaction R05884. No gene is listed for this step.
(8) Isopentenyl diphosphate <=> Dimethylallyl diphosphate (R01123, EC 5.3.3.2). Catalysed by isopentenyl-diphosphate Delta-isomerase: F3K33_15670.

[Tryptophan biosynthesis, chorismate => tryptophan (module M00023, complete in this genome)]
(1) Chorismate <=> Anthranilate. Chorismate + Ammonia <=> Anthranilate + Pyruvate + H2O (R00985, EC 4.1.3.27). Catalysed by anthranilate synthase component I: trpE (F3K33_08650); anthranilate synthase component II: F3K33_08655. Alternatively: Chorismate + L-Glutamine <=> Anthranilate + Pyruvate + L-Glutamate (R00986, EC 4.1.3.27). Catalysed by anthranilate synthase component I: trpE; anthranilate synthase component II: F3K33_08655.
(2) Anthranilate <=> N-(5-Phospho-D-ribosyl)anthranilate. N-(5-Phospho-D-ribosyl)anthranilate + Diphosphate <=> Anthranilate + 5-Phospho-alpha-D-ribose 1-diphosphate (R01073, EC 2.4.2.18). Catalysed by anthranilate phosphoribosyltransferase: trpD (F3K33_08660).
(3) N-(5-Phospho-D-ribosyl)anthranilate <=> 1-(2-Carboxyphenylamino)-1-deoxy-D-ribulose 5-phosphate (R03509, EC 5.3.1.24). Catalysed by phosphoribosylanthranilate isomerase: F3K33_08670.
(4) 1-(2-Carboxyphenylamino)-1-deoxy-D-ribulose 5-phosphate <=> Indoleglycerol phosphate. 1-(2-Carboxyphenylamino)-1-deoxy-D-ribulose 5-phosphate <=> Indoleglycerol phosphate + CO2 + H2O (R03508, EC 4.1.1.48). Catalysed by indole-3-glycerol phosphate synthase: trpC (F3K33_08665).
(5) Indoleglycerol phosphate <=> L-Tryptophan. L-Serine + Indoleglycerol phosphate <=> L-Tryptophan + D-Glyceraldehyde 3-phosphate + H2O (R02722, EC 4.2.1.20). Catalysed by tryptophan synthase alpha chain: F3K33_08680; tryptophan synthase beta chain: trpB (F3K33_08675).

[Threonine biosynthesis, aspartate => homoserine => threonine (module M00018, complete in this genome)]
(1) L-Aspartate <=> 4-Phospho-L-aspartate. ATP + L-Aspartate <=> ADP + 4-Phospho-L-aspartate (R00480, EC 2.7.2.4). Catalysed by aspartate kinase: dapG (F3K33_06505), F3K33_21525.
(2) 4-Phospho-L-aspartate <=> L-Aspartate 4-semialdehyde. L-Aspartate 4-semialdehyde + Orthophosphate + NADP+ <=> 4-Phospho-L-aspartate + NADPH + H+ (R02291, EC 1.2.1.11). Catalysed by aspartate-semialdehyde dehydrogenase: asd (F3K33_03080), F3K33_08905.
(3) L-Aspartate 4-semialdehyde <=> L-Homoserine. L-Homoserine + NAD+ <=> L-Aspartate 4-semialdehyde + NADH + H+ (R01773, EC 1.1.1.3). Catalysed by homoserine dehydrogenase: F3K33_08055. Alternatively: L-Homoserine + NADP+ <=> L-Aspartate 4-semialdehyde + NADPH + H+ (R01775, EC 1.1.1.3). Catalysed by homoserine dehydrogenase: F3K33_08055.
(4) L-Homoserine <=> O-Phospho-L-homoserine. ATP + L-Homoserine <=> ADP + O-Phospho-L-homoserine (R01771, EC 2.7.1.39). Catalysed by homoserine kinase: F3K33_06920.
(5) O-Phospho-L-homoserine <=> L-Threonine. O-Phospho-L-homoserine + H2O <=> L-Threonine + Orthophosphate (R01466, EC 4.2.3.1). Catalysed by threonine synthase: F3K33_06915.

[Pantothenate biosynthesis, valine/L-aspartate => pantothenate (module M00119, complete in this genome)]
(1) L-Valine <=> 3-Methyl-2-oxobutanoic acid. Reaction R01214 (F3K33_05470, F3K33_22065), as in step 5 of module M00019.
(2) 3-Methyl-2-oxobutanoic acid <=> 2-Dehydropantoate. 5,10-Methylenetetrahydrofolate + 3-Methyl-2-oxobutanoic acid + H2O <=> Tetrahydrofolate + 2-Dehydropantoate (R01226, EC 2.1.2.11). Catalysed by 3-methyl-2-oxobutanoate hydroxymethyltransferase: panB (F3K33_13355).
(3) 2-Dehydropantoate <=> (R)-Pantoate. (R)-Pantoate + NADP+ <=> 2-Dehydropantoate + NADPH + H+ (R02472, EC 1.1.1.169). Catalysed by 2-dehydropantoate 2-reductase: F3K33_06615, F3K33_09765, F3K33_18295.
(4) New starting compound: L-Aspartate <=> beta-Alanine. L-Aspartate <=> beta-Alanine + CO2 (R00489, EC 4.1.1.11). Catalysed by aspartate 1-decarboxylase: F3K33_13340.
(5) (R)-Pantoate + beta-Alanine <=> Pantothenate. ATP + (R)-Pantoate + beta-Alanine <=> AMP + Diphosphate + Pantothenate (R02473, EC 6.3.2.1). Catalysed by pantoate--beta-alanine ligase: F3K33_13350.

[Leucine biosynthesis, 2-oxoisovalerate => 2-oxoisocaproate (module M00432, complete in this genome)]
(1) 3-Methyl-2-oxobutanoic acid + Acetyl-CoA <=> alpha-Isopropylmalate. alpha-Isopropylmalate + CoA <=> Acetyl-CoA + 3-Methyl-2-oxobutanoic acid + H2O (R01213, EC 2.3.3.13). Catalysed by 2-isopropylmalate synthase: F3K33_01230, F3K33_10860.
(2) alpha-Isopropylmalate <=> (2R,3S)-3-Isopropylmalate. alpha-Isopropylmalate <=> 2-Isopropylmaleate + H2O (R03968, EC 4.2.1.33). Catalysed by 3-isopropylmalate/(R)-2-methylmalate dehydratase large subunit: leuC (F3K33_01235); 3-isopropylmalate/(R)-2-methylmalate dehydratase small subunit: leuD (F3K33_01240). Then: (2R,3S)-3-Isopropylmalate <=> 2-Isopropylmaleate + H2O (R04001, EC 4.2.1.33). Catalysed by 3-isopropylmalate/(R)-2-methylmalate dehydratase large subunit: leuC; 3-isopropylmalate/(R)-2-methylmalate dehydratase small subunit: leuD.
(3) (2R,3S)-3-Isopropylmalate => 4-Methyl-2-oxopentanoate. (2R,3S)-3-Isopropylmalate + NAD+ <=> (2S)-2-Isopropyl-3-oxosuccinate + NADH + H+ (R04426, EC 1.1.1.85). Catalysed by 3-isopropylmalate dehydrogenase: leuB (F3K33_01245). Then: 4-Methyl-2-oxopentanoate + CO2 <=> (2S)-2-Isopropyl-3-oxosuccinate (R01652). Non-enzymatic.

[dTDP-L-Rha biosynthesis, Glc-1P => dTDP-L-Rha (module M00793, complete in this genome)]
(1) D-Glucose 1-phosphate <=> dTDP-glucose. dTTP + D-Glucose 1-phosphate <=> Diphosphate + dTDP-glucose (R02328, EC 2.7.7.24). Catalysed by glucose-1-phosphate thymidylyltransferase: rfbA (F3K33_13310).
(2) dTDP-glucose <=> dTDP-4-oxo-6-deoxy-D-glucose. dTDP-glucose <=> dTDP-4-oxo-6-deoxy-D-glucose + H2O (R06513, EC 4.2.1.46). Catalysed by dTDP-glucose 4,6-dehydratase: rfbB (F3K33_13160).
(3) dTDP-4-oxo-6-deoxy-D-glucose <=> dTDP-4-dehydro-beta-L-rhamnose (R06514, EC 5.1.3.13). Catalysed by dTDP-4-dehydrorhamnose 3,5-epimerase: rfbC (F3K33_13305).
(4) dTDP-4-dehydro-beta-L-rhamnose <=> dTDP-L-rhamnose. dTDP-L-rhamnose + NADP+ <=> dTDP-4-dehydro-beta-L-rhamnose + NADPH + H+ (R02777, EC 1.1.1.133). Catalysed by dTDP-4-dehydrorhamnose reductase: rfbD (F3K33_13165).

[C10-C20 isoprenoid biosynthesis, bacteria (module M00364, complete in this genome)]
(1) Dimethylallyl diphosphate + Isopentenyl diphosphate <=> Geranyl diphosphate. Dimethylallyl diphosphate + Isopentenyl diphosphate <=> Diphosphate + Geranyl diphosphate (R01658, EC 2.5.1.1). Catalysed by geranylgeranyl diphosphate synthase, type II: F3K33_08435.
(2) Geranyl diphosphate + Isopentenyl diphosphate <=> trans,trans-Farnesyl diphosphate. Geranyl diphosphate + Isopentenyl diphosphate <=> Diphosphate + trans,trans-Farnesyl diphosphate (R02003, EC 2.5.1.10). Catalysed by geranylgeranyl diphosphate synthase, type II: F3K33_08435.
(3) trans,trans-Farnesyl diphosphate + Isopentenyl diphosphate <=> Geranylgeranyl diphosphate. trans,trans-Farnesyl diphosphate + Isopentenyl diphosphate <=> Diphosphate + Geranylgeranyl diphosphate (R02061, EC 2.5.1.29). Catalysed by geranylgeranyl diphosphate synthase, type II: F3K33_08435.

[Heme biosynthesis, archaea, siroheme => heme (module M00847, complete in this genome)]
(1) Siroheme <=> 12,18-Didecarboxysiroheme. Siroheme <=> 12,18-Didecarboxysiroheme + 2 CO2 (R12000, EC 4.1.1.111). Catalysed by siroheme decarboxylase: F3K33_10015, F3K33_10020.
(2) 12,18-Didecarboxysiroheme <=> Fe-coproporphyrin III (R12001). Catalysed by Fe-coproporphyrin III synthase: nirJ1 (F3K33_10005).
(3) Fe-coproporphyrin III <=> Heme. Fe-coproporphyrin III + 2 S-Adenosyl-L-methionine <=> Heme + 2 CO2 + 2 5'-Deoxyadenosine + 2 L-Methionine (R12002, EC 1.3.98.6). Catalysed by AdoMet-dependent heme synthase: nirJ2 (F3K33_10010).

[Cysteine biosynthesis, serine => cysteine (module M00021, complete in this genome)]
(1) L-Serine <=> O-Acetyl-L-serine. L-Serine + Acetyl-CoA <=> O-Acetyl-L-serine + CoA (R00586, EC 2.3.1.30). Catalysed by serine O-acetyltransferase: cysE (F3K33_03320), F3K33_05730.
(2) O-Acetyl-L-serine + Hydrogen sulfide <=> L-Cysteine. O-Acetyl-L-serine + Hydrogen sulfide <=> L-Cysteine + Acetate (R00897, EC 2.5.1.47). Catalysed by cysteine synthase: cysK (F3K33_03315), F3K33_03580, cysK (F3K33_22275).

[Lysine biosynthesis, DAP aminotransferase pathway, aspartate => lysine (module M00527, partly present)]
(1) L-Aspartate <=> 4-Phospho-L-aspartate. Reaction R00480 (dapG, F3K33_21525), as in step 1 of module M00018.
(2) 4-Phospho-L-aspartate <=> L-Aspartate 4-semialdehyde. Reaction R02291 (asd, F3K33_08905), as in step 2 of module M00018.
(3) L-Aspartate 4-semialdehyde <=> (2S,4S)-4-Hydroxy-2,3,4,5-tetrahydrodipicolinate. L-Aspartate 4-semialdehyde + Pyruvate <=> (2S,4S)-4-Hydroxy-2,3,4,5-tetrahydrodipicolinate + H2O (R10147, EC 4.3.3.7). Catalysed by 4-hydroxy-tetrahydrodipicolinate synthase: F3K33_08900, F3K33_24385, F3K33_25800.
(4) (2S,4S)-4-Hydroxy-2,3,4,5-tetrahydrodipicolinate <=> 2,3,4,5-Tetrahydrodipicolinate. 2,3,4,5-Tetrahydrodipicolinate + NAD+ + H2O <=> (2S,4S)-4-Hydroxy-2,3,4,5-tetrahydrodipicolinate + NADH + H+ (R04198, EC 1.17.1.8). Catalysed by 4-hydroxy-tetrahydrodipicolinate reductase: F3K33_08895, dapB (F3K33_14920). Alternatively: 2,3,4,5-Tetrahydrodipicolinate + NADP+ + H2O <=> (2S,4S)-4-Hydroxy-2,3,4,5-tetrahydrodipicolinate + NADPH + H+ (R04199, EC 1.17.1.8). Catalysed by 4-hydroxy-tetrahydrodipicolinate reductase: F3K33_08895, dapB.
(5) 2,3,4,5-Tetrahydrodipicolinate <=> LL-2,6-Diaminoheptanedioate. Reaction R07613. No gene is listed for this step.
(6) LL-2,6-Diaminoheptanedioate <=> meso-2,6-Diaminoheptanedioate (R02735, EC 5.1.1.7). Catalysed by diaminopimelate epimerase: F3K33_08295.
(7) meso-2,6-Diaminoheptanedioate <=> L-Lysine. meso-2,6-Diaminoheptanedioate <=> L-Lysine + CO2 (R00451, EC 4.1.1.20). Catalysed by diaminopimelate decarboxylase: lysA (F3K33_24440).

[Heme biosynthesis, plants and bacteria, glutamate => heme (module M00121, partly present)]
(1) L-Glutamate <=> L-Glutamyl-tRNA(Glu). tRNA(Glu) + L-Glutamate + ATP <=> L-Glutamyl-tRNA(Glu) + Diphosphate + AMP (R05578, EC 6.1.1.17). Catalysed by glutamyl-tRNA synthetase: F3K33_07390.
(2) L-Glutamyl-tRNA(Glu) <=> (S)-4-Amino-5-oxopentanoate. L-Glutamyl-tRNA(Glu) + NADPH + H+ <=> (S)-4-Amino-5-oxopentanoate + tRNA(Glu) + NADP+ (R04109, EC 1.2.1.70). Catalysed by glutamyl-tRNA reductase: F3K33_06865.
(3) (S)-4-Amino-5-oxopentanoate <=> 5-Aminolevulinate. 5-Aminolevulinate <=> (S)-4-Amino-5-oxopentanoate (R02272, EC 5.4.3.8). Catalysed by glutamate-1-semialdehyde 2,1-aminomutase: hemL (F3K33_06890).
(4) 5-Aminolevulinate <=> Porphobilinogen. 2 5-Aminolevulinate <=> Porphobilinogen + 2 H2O (R00036, EC 4.2.1.24). Catalysed by porphobilinogen synthase: hemB (F3K33_06885).
(5) Porphobilinogen <=> Hydroxymethylbilane. 4 Porphobilinogen + H2O <=> Hydroxymethylbilane + 4 Ammonia (R00084, EC 2.5.1.61). Catalysed by hydroxymethylbilane synthase: hemC (F3K33_06875).
(6) Hydroxymethylbilane <=> Uroporphyrinogen III. Hydroxymethylbilane <=> Uroporphyrinogen III + H2O (R03165, EC 4.2.1.75). Catalysed by uroporphyrinogen III methyltransferase / synthase: cobA (F3K33_06880).
(7) Uroporphyrinogen III <=> Coproporphyrinogen III. Uroporphyrinogen III <=> Coproporphyrinogen III + 4 CO2 (R03197, EC 4.1.1.37). Catalysed by uroporphyrinogen decarboxylase: F3K33_03900.
(8) Coproporphyrinogen III <=> Protoporphyrinogen IX. Reaction R03220 or R06895. No gene is listed for this step.
(9) Protoporphyrinogen IX => Protoporphyrin. Reaction R03222 or R09489 or R12605. No gene is listed for this step.
(10) Protoporphyrin <=> Heme. Reaction R00310. No gene is listed for this step.

[Siroheme biosynthesis, glutamyl-tRNA => siroheme (module M00846, partly present)]
(1) L-Glutamyl-tRNA(Glu) <=> (S)-4-Amino-5-oxopentanoate. Reaction R04109 (F3K33_06865), as in step 2 of module M00121.
(2) (S)-4-Amino-5-oxopentanoate <=> 5-Aminolevulinate. Reaction R02272 (hemL), as in step 3 of module M00121.
(3) 5-Aminolevulinate <=> Porphobilinogen. Reaction R00036 (hemB), as in step 4 of module M00121.
(4) Porphobilinogen <=> Hydroxymethylbilane. Reaction R00084 (hemC), as in step 5 of module M00121.
(5) Hydroxymethylbilane <=> Uroporphyrinogen III. Reaction R03165 (cobA), as in step 6 of module M00121.
(6) Uroporphyrinogen III <=> Precorrin 2. 2 S-Adenosyl-L-methionine + Uroporphyrinogen III <=> 2 S-Adenosyl-L-homocysteine + Precorrin 2 (R03194, EC 2.1.1.107). Catalysed by uroporphyrinogen III methyltransferase / synthase: cobA.
(7) Precorrin 2 <=> Sirohydrochlorin. Precorrin 2 + NAD+ <=> Sirohydrochlorin + NADH + H+ (R03947, EC 1.3.1.76). Catalysed by precorrin-2 dehydrogenase: F3K33_06870.
(8) Sirohydrochlorin <=> Siroheme. Reaction R02864. No gene is listed for this step.

[Shikimate pathway, phosphoenolpyruvate + erythrose-4P => chorismate (module M00022, partly present)]
(1) Phosphoenolpyruvate + D-Erythrose 4-phosphate <=> 2-Dehydro-3-deoxy-D-arabino-heptonate 7-phosphate. Phosphoenolpyruvate + D-Erythrose 4-phosphate + H2O <=> 2-Dehydro-3-deoxy-D-arabino-heptonate 7-phosphate + Orthophosphate (R01826, EC 2.5.1.54). Catalysed by 3-deoxy-7-phosphoheptulonate synthase: F3K33_12465; 3-deoxy-7-phosphoheptulonate synthase: aroF (F3K33_23290), aroF (F3K33_23330).
(2) 2-Dehydro-3-deoxy-D-arabino-heptonate 7-phosphate <=> 3-Dehydroquinate. 2-Dehydro-3-deoxy-D-arabino-heptonate 7-phosphate <=> 3-Dehydroquinate + Orthophosphate (R03083, EC 4.2.3.4). Catalysed by 3-dehydroquinate synthase: F3K33_23325.
(3) 3-Dehydroquinate <=> 3-Dehydroshikimate. 3-Dehydroquinate <=> 3-Dehydroshikimate + H2O (R03084, EC 4.2.1.10). Catalysed by 3-dehydroquinate dehydratase II: aroQ (F3K33_23295).
(4) 3-Dehydroshikimate <=> Shikimate. Reaction R02413. No gene is listed for this step.
(5) Shikimate <=> Shikimate 3-phosphate. ATP + Shikimate <=> ADP + Shikimate 3-phosphate (R02412, EC 2.7.1.71). Catalysed by shikimate kinase: F3K33_23300.
(6) Shikimate 3-phosphate <=> 5-O-(1-Carboxyvinyl)-3-phosphoshikimate. Phosphoenolpyruvate + Shikimate 3-phosphate <=> Orthophosphate + 5-O-(1-Carboxyvinyl)-3-phosphoshikimate (R03460, EC 2.5.1.19). Catalysed by 3-phosphoshikimate 1-carboxyvinyltransferase: aroA (F3K33_23320).
(7) 5-O-(1-Carboxyvinyl)-3-phosphoshikimate <=> Chorismate. 5-O-(1-Carboxyvinyl)-3-phosphoshikimate <=> Chorismate + Orthophosphate (R01714, EC 4.2.3.5). Catalysed by chorismate synthase: aroC (F3K33_23315).

[Ornithine-ammonia cycle (module M00978, partly present)]
(1) Ammonia <=> L-Glutamine. ATP + L-Glutamate + Ammonia <=> ADP + Orthophosphate + L-Glutamine (R00253, EC 6.3.1.2). Catalysed by glutamine synthetase: F3K33_02575, glnA (F3K33_21520).
(2) L-Glutamine <=> Carbamoyl phosphate. 2 ATP + L-Glutamine + HCO3- + H2O <=> 2 ADP + Orthophosphate + L-Glutamate + Carbamoyl phosphate (R00575, EC 6.3.5.5). Catalysed by carbamoyl-phosphate synthase large subunit: carB (F3K33_00195); carbamoyl-phosphate synthase small subunit: carA (F3K33_00190).
(3) Carbamoyl phosphate <=> L-Citrulline. Carbamoyl phosphate + L-Ornithine <=> Orthophosphate + L-Citrulline (R01398, EC 2.1.3.3). Catalysed by ornithine carbamoyltransferase: argF (F3K33_12505), argF (F3K33_23110).
(4) L-Citrulline <=> N-(L-Arginino)succinate. ATP + L-Citrulline + L-Aspartate <=> AMP + Diphosphate + N-(L-Arginino)succinate (R01954, EC 6.3.4.5). Catalysed by argininosuccinate synthase: F3K33_23080.
(5) N-(L-Arginino)succinate <=> L-Arginine. N-(L-Arginino)succinate <=> Fumarate + L-Arginine (R01086, EC 4.3.2.1). Catalysed by argininosuccinate lyase: argH (F3K33_23085).
(6) L-Arginine <=> CO2 + Ammonia. Reaction R13308. No gene is listed for this step.

[Phenylalanine biosynthesis, chorismate => phenylpyruvate => phenylalanine (module M00024, partly present)]
(1) Chorismate <=> Prephenate (R01715, EC 5.4.99.5). Catalysed by chorismate mutase: F3K33_06925; chorismate mutase / prephenate dehydratase: pheA (F3K33_23310).
(2) Prephenate <=> Phenylpyruvate. Prephenate <=> Phenylpyruvate + H2O + CO2 (R01373, EC 4.2.1.51). Catalysed by chorismate mutase / prephenate dehydratase: pheA.
(3) Phenylpyruvate <=> L-Phenylalanine. L-Phenylalanine + 2-Oxoglutarate <=> Phenylpyruvate + L-Glutamate (R00694, EC 2.6.1.1, 2.6.1.9). Catalysed by aspartate aminotransferase: F3K33_11490, F3K33_22075; histidinol-phosphate aminotransferase: F3K33_07035, F3K33_08980; aspartate aminotransferase: F3K33_24465.

[Further reactions]
* Acetyl-CoA <=> Acetoacetyl-CoA. 2 Acetyl-CoA <=> CoA + Acetoacetyl-CoA (R00238, EC 2.3.1.9). Catalysed by acetyl-CoA C-acetyltransferase: F3K33_02355, F3K33_18480.
* trans-Anhydromevalonate 5-phosphate <=> Isopentenyl phosphate. trans-Anhydromevalonate 5-phosphate <=> Isopentenyl phosphate + CO2 (R12895, EC 4.1.1.126). Catalysed by flavin prenyltransferase: F3K33_11535.
* 2-Phosphoglycolate <=> Glycolate. 2-Phosphoglycolate + H2O <=> Glycolate + Orthophosphate (R01334, EC 3.1.3.18). Catalysed by phosphoglycolate phosphatase: F3K33_11905, F3K33_19125.
* Glycine <=> L-Serine. 5,10-Methylenetetrahydrofolate + Glycine + H2O <=> Tetrahydrofolate + L-Serine (R00945, EC 2.1.2.1). Catalysed by glycine hydroxymethyltransferase: F3K33_09265.
* 1,4-Dihydroxy-2-naphthoate + all-trans-Polyprenyl diphosphate <=> Demethylmenaquinol. all-trans-Polyprenyl diphosphate + 1,4-Dihydroxy-2-naphthoate <=> Demethylmenaquinol + Diphosphate + CO2 (R10757, EC 2.5.1.74). Catalysed by 1,4-dihydroxy-2-naphthoate polyprenyltransferase: menA (F3K33_15120), F3K33_15280.
* Demethylmenaquinol <=> Menaquinol. Demethylmenaquinol + S-Adenosyl-L-methionine <=> Menaquinol + S-Adenosyl-L-homocysteine (R09736, EC 2.1.1.163). Catalysed by demethylmenaquinone methyltransferase / 2-methoxy-6-polyprenyl-1,4-benzoquinol methylase: ubiE (F3K33_15110).
* 4-Hydroxy-3-polyprenylbenzoate <=> 2-Polyprenylphenol. 2-Polyprenylphenol + CO2 <=> 4-Hydroxy-3-polyprenylbenzoate (R04985, EC 4.1.1.98). Catalysed by flavin prenyltransferase: F3K33_11535.
* 2-Methoxy-6-all-trans-polyprenyl-1,4-benzoquinol <=> 5-Methoxy-2-methyl-3-(all-trans-polyprenyl)benzene-1,4-diol. S-Adenosyl-L-methionine + 2-Methoxy-6-all-trans-polyprenyl-1,4-benzoquinol <=> S-Adenosyl-L-homocysteine + 5-Methoxy-2-methyl-3-(all-trans-polyprenyl)benzene-1,4-diol (R09737, EC 2.1.1.201). Catalysed by demethylmenaquinone methyltransferase / 2-methoxy-6-polyprenyl-1,4-benzoquinol methylase: ubiE.
* D-Fructose 6-phosphate <=> D-Mannose 6-phosphate. D-Mannose 6-phosphate <=> D-Fructose 6-phosphate (R00772, EC 5.3.1.8). Catalysed by mannose-6-phosphate isomerase: F3K33_05230.
* D-Mannose 1-phosphate <=> GDP-mannose. GTP + D-Mannose 1-phosphate <=> Diphosphate + GDP-mannose (R00885, EC 2.7.7.13). Catalysed by mannose-1-phosphate guanylyltransferase: F3K33_01605, F3K33_24275.
* Indoleglycerol phosphate <=> Indole. Indoleglycerol phosphate <=> Indole + D-Glyceraldehyde 3-phosphate (R02340, EC 4.2.1.20). Catalysed by tryptophan synthase alpha chain: F3K33_08680; tryptophan synthase beta chain: trpB.
* L-Methionine <=> S-Adenosyl-L-methionine. Orthophosphate + Diphosphate + S-Adenosyl-L-methionine <=> ATP + L-Methionine + H2O (R00177, EC 2.5.1.6). Catalysed by S-adenosylmethionine synthetase: F3K33_02480, F3K33_11335, F3K33_20725.
* Phosphoenolpyruvate <=> 3-Phosphonopyruvate (R00661, EC 5.4.2.9). Catalysed by phosphoenolpyruvate phosphomutase / 2-hydroxyethylphosphonate cytidylyltransferase: aepX (F3K33_22185).
* 3-Phosphonopyruvate <=> Phosphonoacetaldehyde. 3-Phosphonopyruvate <=> Phosphonoacetaldehyde + CO2 (R04053, EC 4.1.1.82). Catalysed by phosphonopyruvate decarboxylase: aepY (F3K33_22180).
* 2-Hydroxyethylphosphonate <=> Cytidine 5'-{[hydroxy(2-hydroxyethyl)phosphonoyl]phosphate}. 2-Hydroxyethylphosphonate + CTP <=> Cytidine 5'-{[hydroxy(2-hydroxyethyl)phosphonoyl]phosphate} + Diphosphate (R12498, EC 2.7.7.104). Catalysed by phosphoenolpyruvate phosphomutase / 2-hydroxyethylphosphonate cytidylyltransferase: aepX.
* Citrate <=> cis-Aconitate. Citrate <=> cis-Aconitate + H2O (R01325, EC 4.2.1.3). Catalysed by aconitate hydratase: F3K33_00400.
* cis-Aconitate <=> Isocitrate. Isocitrate <=> cis-Aconitate + H2O (R01900, EC 4.2.1.3). Catalysed by aconitate hydratase: F3K33_00400.
* Starch <=> Maltodextrin. Starch + n H2O <=> (n+1) Maltodextrin (R11261, EC 3.2.1.68). Catalysed by isoamylase: glgX (F3K33_12610).
* L-Arogenate <=> L-Phenylalanine. L-Arogenate <=> L-Phenylalanine + H2O + CO2 (R00691, EC 4.2.1.51). Catalysed by chorismate mutase / prephenate dehydratase: pheA.
* L-Glutamate + L-Cysteine => gamma-L-Glutamyl-L-cysteine. ATP + L-Glutamate + L-Cysteine <=> ADP + Orthophosphate + gamma-L-Glutamyl-L-cysteine (R00894, EC 6.3.2.2). Catalysed by glutamate---cysteine ligase: gshAB (F3K33_09235).
* trans,trans-Farnesyl diphosphate <=> di-trans,poly-cis-Undecaprenyl diphosphate. trans,trans-Farnesyl diphosphate + 8 Isopentenyl diphosphate <=> di-trans,poly-cis-Undecaprenyl diphosphate + 8 Diphosphate (R06447, EC 2.5.1.31). Catalysed by undecaprenyl diphosphate synthase: F3K33_06410, F3K33_06860.
* trans,trans-Farnesyl diphosphate <=> all-trans-Octaprenyl diphosphate. trans,trans-Farnesyl diphosphate + 5 Isopentenyl diphosphate <=> all-trans-Octaprenyl diphosphate + 5 Diphosphate (R09248, EC 2.5.1.90). Catalysed by octaprenyl-diphosphate synthase: F3K33_15140.
* Acyl-carrier protein + Malonyl-CoA <=> Malonyl-[acyl-carrier protein]. Malonyl-CoA + Acyl-carrier protein <=> CoA + Malonyl-[acyl-carrier protein] (R01626, EC 2.3.1.39). Catalysed by [acyl-carrier-protein] S-malonyltransferase: fabD (F3K33_05615).
* Acetyl-CoA <=> Malonyl-CoA. ATP + Acetyl-CoA + HCO3- <=> ADP + Orthophosphate + Malonyl-CoA (R00742, EC 6.4.1.2). Catalysed by acetyl-CoA carboxylase, biotin carboxylase subunit: F3K33_05640, accC (F3K33_13905); acetyl-CoA carboxylase carboxyl transferase subunit alpha: F3K33_05650; acetyl-CoA carboxylase carboxyl transferase subunit beta: F3K33_05645.
* Acetaldehyde <=> Acetate. Acetaldehyde + NAD+ + H2O <=> Acetate + NADH + H+ (R00710, EC 1.2.1.3). Catalysed by aldehyde dehydrogenase (NAD+): F3K33_03985, F3K33_09710.
* cis-beta-D-Glucosyl-2-hydroxycinnamate <=> cis-2-Hydroxycinnamate. cis-beta-D-Glucosyl-2-hydroxycinnamate + H2O <=> cis-2-Hydroxycinnamate + D-Glucose (R04998, EC 3.2.1.21). Catalysed by beta-glucosidase: F3K33_19245, F3K33_19275, F3K33_20580, F3K33_23795, F3K33_25570; beta-glucosidase: F3K33_19465.
